Reactions with no subsystem in Escherichia coli 83972 (part 3 of 3)
Subsystem of Escherichia_16 (cgj-tang/MAMBO_MCMC_run), a genome-scale metabolic model of Escherichia coli 83972. It holds 443 reactions and 313 genes.

- 6-methyl-3-hydroxy-octanoyl-ACP -> H2O + 6-methyl-trans-oct-2-enoyl-ACP in the cytosol_0. 6-methyl-3-hydroxy-octanoyl-ACP hydro-lyase (EC 4.2.1.0), encoded by unknown gene.
- NADH + H+ + 6-methyl-trans-oct-2-enoyl-ACP -> NAD + 6-methyl-octanoyl-ACP in the cytosol_0. 6-methyl-trans-oct-2-enoyl-ACP:NAD+ oxidoreductase (A-specific) (EC 1.3.1.0), encoded by fig|525281.3.peg.132.
- hexadecanoyl-acp + Malonyl-acyl-carrierprotein- -> CO2 + ACP + 3-Oxooctodecanoyl-ACP in the cytosol_0. 3-Oxooctodecanoyl-ACP:malonyl-[acyl-carrier-protein] C-acyltransferase (decarboxylating) (EC 2.3.1.0), encoded by (fig|525281.3.peg.381) and (fig|525281.3.peg.385).
- NADPH + H+ + 3-Oxooctodecanoyl-ACP <-> NADP + 3-Hydroxyoctodecanoyl-ACP in the cytosol_0. 3-Hydroxyoctodecanoyl-ACP:NADP+ oxidoreductase (EC 1.1.1.0), encoded by (fig|525281.3.peg.383) or (fig|525281.3.peg.1658).
- Malonyl-acyl-carrierprotein- + 8-methyl-nonanoyl-ACP -> CO2 + ACP + 10-methyl-3-oxo-undecanoyl-ACP in the cytosol_0. 8-methyl-nonanoyl-ACP:malonyl-[acyl-carrier-protein] C-acyltransferase (decarboxylating) (EC 2.3.1.0), encoded by (fig|525281.3.peg.381) and (fig|525281.3.peg.385).
- NADPH + H+ + 10-methyl-3-oxo-undecanoyl-ACP <-> NADP + 10-methyl-3-hydroxy-undecanoyl-ACP in the cytosol_0. 10-methyl-3-oxo-undecanoyl-ACP:NADP+ oxidoreductase (EC 1.1.1.0), encoded by (fig|525281.3.peg.383) or (fig|525281.3.peg.1658).
- Malonyl-acyl-carrierprotein- + 10-methyl-undecanoyl-ACP -> CO2 + ACP + 12-methyl-3-oxo-tridecanoyl-ACP in the cytosol_0. 10-methyl-undecanoyl-ACP:malonyl-[acyl-carrier-protein] C-acyltransferase (decarboxylating) (EC 2.3.1.0), encoded by (fig|525281.3.peg.381) and (fig|525281.3.peg.385).
- NADPH + H+ + 12-methyl-3-oxo-tridecanoyl-ACP <-> NADP + 12-methyl-3-hydroxy-tridecanoyl-ACP in the cytosol_0. 12-methyl-3-oxo-tridecanoyl-ACP:NADP+ oxidoreductase (EC 1.1.1.0), encoded by (fig|525281.3.peg.1658) or (fig|525281.3.peg.383).
- NADPH + H+ + 5-methyl-3-oxo-hexanoyl-ACP <-> NADP + 5-methyl-3-hydroxy-hexanoyl-ACP in the cytosol_0. 5-methyl-3-oxo-hexanoyl-ACP:NADP+ oxidoreductase (EC 1.1.1.0), encoded by (fig|525281.3.peg.383) or (fig|525281.3.peg.1658).
- 5-methyl-3-hydroxy-hexanoyl-ACP -> H2O + 5-methyl-trans-hex-2-enoyl-ACP in the cytosol_0. 5-methyl-3-hydroxy-hexanoyl-ACP hydro-lyase (EC 4.2.1.0), encoded by unknown gene.
- NADH + H+ + 5-methyl-trans-hex-2-enoyl-ACP -> NAD + 5-methyl-hexanoyl-ACP in the cytosol_0. 5-methyl-trans-hex-2-enoyl-ACP:NAD+ oxidoreductase (A-specific) (EC 1.3.1.0), encoded by fig|525281.3.peg.132.
- NADPH + H+ + 4-methyl-3-oxo-pentanoyl-ACP <-> NADP + 4-methyl-3-hydroxy-pentanoyl-ACP in the cytosol_0. 4-methyl-3-oxo-pentanoyl-ACP:NADP+ oxidoreductase (EC 1.1.1.0), encoded by (fig|525281.3.peg.1658) or (fig|525281.3.peg.383).
- NADPH + H+ + 4-methyl-3-oxo-hexanoyl-ACP <-> NADP + 4-methyl-3-hydroxy-hexanoyl-ACP in the cytosol_0. 4-methyl-3-oxo-hexanoyl-ACP:NADP+ oxidoreductase (EC 1.1.1.0), encoded by (fig|525281.3.peg.1658) or (fig|525281.3.peg.383).
- 4-methyl-3-hydroxy-hexanoyl-ACP -> H2O + 4-methyl-trans-hex-2-enoyl-ACP in the cytosol_0. 4-methyl-3-hydroxy-hexanoyl-ACP hydro-lyase (EC 4.2.1.0), encoded by unknown gene.
- NADH + H+ + 4-methyl-trans-hex-2-enoyl-ACP -> NAD + 4-methyl-hexanoyl-ACP in the cytosol_0. 4-methyl-trans-hex-2-enoyl-ACP:NAD+ oxidoreductase (A-specific) (EC 1.3.1.0), encoded by fig|525281.3.peg.132.
- -> DNA replication in the cytosol_0. DNA replication, encoded by (fig|525281.3.peg.4039) and (fig|525281.3.peg.3202) and unknown genes and (fig|525281.3.peg.3354) and ((fig|525281.3.peg.2632) or (fig|525281.3.peg.3596)) and (fig|525281.3.peg.3201) and (fig|525281.3.peg.3555) and (fig|525281.3.peg.2297) and (fig|525281.3.peg.3539) and unknown gene and (fig|525281.3.peg.4867) and (fig|525281.3.peg.3199) and unknown genes and (fig|525281.3.peg.151) and (fig|525281.3.peg.1078) and (fig|525281.3.peg.1822) and (fig|525281.3.peg.2433) and unknown genes and (fig|525281.3.peg.377) and unknown gene.
- ATP + Guanidinoethyl methyl phosphate <-> ADP + H+ + N'-Phosphoguanidinoethyl methyl phosphate in the cytosol_0. ATP:guanidinoethyyl-methyl-phosphate phosphotransferase (EC 2.7.3.7), encoded by fig|525281.3.peg.4274.
- H2O + ATP + GTP + Sulfate <-> Phosphate + PPi + GDP + H+ + APS in the cytosol_0. Sulfate adenyltransferase, encoded by (fig|525281.3.peg.4491) and (fig|525281.3.peg.4492).
- APS + trdrd -> AMP + H+ + Sulfite + trdox in the cytosol_0. AMP sulfite thioredoxin disulfide oxidoreductaseadenosine 5 phosphosulfate forming (EC 1.8.4.10), encoded by (fig|525281.3.peg.4494) and unknown gene.
- H2O + trdox + Peptide-L-methionine <-> trdrd + Peptide-L-methionine (R)-S-oxide in the cytosol_0. peptide-methionine:thioredoxin-disulfide S-oxidoreductase (EC 1.8.4.12), encoded by fig|525281.3.peg.720.
- H2S2O3 + O-Acetyl-L-serine + trdrd -> Acetate + H+ + Sulfite + L-Cysteine + trdox in the cytosol_0. O3 acetyl L serine thiosulfate 2 amino 2 carboxyethyltransferase reducing L cysteine forming (EC 2.5.1.47, 2.5.1.49), encoded by fig|525281.3.peg.4204.
- H2O2 + trdrd -> 2 H2O + trdox in the cytosol_0. hydrogen peroxide reductase (thioredoxin) (EC 1.11.1.-), encoded by fig|525281.3.peg.4899.
- Succinylbenzoyl-CoA -> CoA + 1-4-Dihydroxy-2-naphthoate in the cytosol_0. O-Succinylbenzoyl-CoA 1,4-dihydroxy-2-naphthoate-lyase (EC 4.1.3.36), encoded by fig|525281.3.peg.4073.
- ATP + H+ + ribose-5-phosphate <-> ADP + Ribose 1,5-bisphosphate in the cytosol_0. ATP:D-ribose-5-phosphate 1-phosphotransferase (EC 2.7.1.18), encoded by fig|525281.3.peg.185.
- FADH2 + Ubiquinone-8 -> FAD + H+ + Ubiquinol-8 in the cytosol_0. succinate dehyrdogenase, encoded by (((fig|525281.3.peg.1662) or (fig|525281.3.peg.1711) or (fig|525281.3.peg.2227)) and ((fig|525281.3.peg.2226) or (fig|525281.3.peg.1712))) or (fig|525281.3.peg.2229) or (fig|525281.3.peg.2228).
- CMP-N-acetylneuraminate + GT1a <-> CMP + H+ + GQ1 in the cytosol_0. rxn03463 (EC 2.4.99.8), encoded by fig|525281.3.peg.2488.
- H2O + LACT <-> D-Glucose + Galactose in the cytosol_0. Lactose galactohydrolase (EC 3.2.1.108, 3.2.1.23), encoded by (fig|525281.3.peg.2555) or (fig|525281.3.peg.2555).
- 2 H+ + 2 Glucose-1-phosphate <-> D-Glucose + D-glucose-1,6-biphosphate in the cytosol_0. D-Glucose-1-phosphate:D-glucose-1-phosphate 6-phosphotransferase (EC 2.7.1.41), encoded by fig|525281.3.peg.2978.
- D-Glucose <-> D-Fructose in the cytosol_0. D glucose aldose ketose isomerase (EC 5.3.1.5), encoded by (fig|525281.3.peg.3024) or (fig|525281.3.peg.1875).
- ATP + D-Fructose <-> ADP + H+ + D-fructose-6-phosphate in the cytosol_0. ATP:D-fructose 6-phosphotransferase (EC 2.7.1.1, 2.7.1.4), encoded by fig|525281.3.peg.2640.
- ADP + D-fructose-6-phosphate <-> AMP + 2 H+ + D-fructose-1,6-bisphosphate in the cytosol_0. ADP:D-fructose-6-phosphate 1-phosphotransferase (EC 2.7.1.146), encoded by (fig|525281.3.peg.3252) or (fig|525281.3.peg.4769).
- NAD + D-mannitol-1-phosphate <-> NADH + H+ + D-fructose-6-phosphate in the cytosol_0. D-Mannitol-1-phosphate:NAD+ 5-oxidoreductase (EC 1.1.1.17), encoded by (fig|525281.3.peg.3053) or (fig|525281.3.peg.3053).
- D-mannose-6-phosphate <-> D-fructose-6-phosphate in the cytosol_0. D mannose 6 phosphate aldose ketose isomerase (EC 5.3.1.8), encoded by (fig|525281.3.peg.894) or (fig|525281.3.peg.3850).
- D-glucose-6-phosphate <-> D-fructose-6-phosphate in the cytosol_0. D glucose 6 phosphate aldose ketose isomerase (EC 5.3.1.9), encoded by fig|525281.3.peg.1875.
- H2O + D-Fructose 2,6-bisphosphate <-> Phosphate + 2 H+ + D-fructose-6-phosphate in the cytosol_0. beta D fructose 2 6 bisphosphate 2 phosphohydrolase (EC 3.1.3.46), encoded by (fig|525281.3.peg.3346) or (fig|525281.3.peg.3344) or (fig|525281.3.peg.3347) or (fig|525281.3.peg.2423).
- Maltose + Maltohexaose <-> D-Glucose + Maltoheptaose in the cytosol_0. Amylomaltase (maltohexaose) (EC 2.4.1.25), encoded by fig|525281.3.peg.2845.
- Phosphate + Maltoheptaose <-> Glucose-1-phosphate + Maltohexaose in the cytosol_0. Maltodextrin phosphorylase (maltoheptaose), encoded by fig|525281.3.peg.2846.
- Phosphate + Maltopentaose <-> Glucose-1-phosphate + Maltotetraose in the cytosol_0. Maltodextrin phosphorylase (maltopentaose), encoded by fig|525281.3.peg.2846.
- Phosphate + Glycogen <-> Glucose-1-phosphate + glycogen(n-1) in the cytosol_0. 1 4 alpha glucan branching enzyme, encoded by (fig|525281.3.peg.2846) or (fig|525281.3.peg.2868).
- Phosphate + Maltohexaose <-> Glucose-1-phosphate + Maltopentaose in the cytosol_0. Maltodextrin phosphorylase (maltohexaose), encoded by fig|525281.3.peg.2846.
- ADPglucose + glycogen(n-1) <-> ADP + Glycogen in the cytosol_0. glycogen synthase (ADPGlc) (EC 2.4.1.21), encoded by fig|525281.3.peg.2869.
- H2O + GA1 <-> Galactose + GA2 in the cytosol_0. Gal beta1 3GalNAc beta1 4Gal beta1 4Glc beta1 1Cer galactohydrolase (EC 3.2.1.23), encoded by fig|525281.3.peg.2555.
- ATP + Nucleoside phosphate <-> ADP + NDP in the cytosol_0. ATP:nucleoside-phosphate phosphotransferase (EC 2.7.4.4), encoded by fig|525281.3.peg.3123.
- S-Adenosyl-L-methionine + Tetrahydropteroyltri-L-glutamate -> S-Adenosyl-homocysteine + H+ + 5-Methyltetrahydropteroyltri-L-glutamate in the cytosol_0. Methyltransferase (EC 2.1.1.-), encoded by fig|525281.3.peg.4849.
- ATP + Formate + Dihydrofolate <-> ADP + Phosphate + 10-Formyldihydrofolate in the cytosol_0. Formate:dihydrofolate ligase (ADP-forming) (EC 6.3.4.17), encoded by fig|525281.3.peg.2461.
- O2 + FMNH2 + Sulfoacetate -> H2O + Glyoxalate + FMN + H+ + Sulfite in the cytosol_0. FMNH2-dependent monooxygenase (sulfoacetate), encoded by fig|525281.3.peg.2016.
- Acetyl-CoA + Spermidine -> CoA + H+ + N8-Acetylspermidine in the cytosol_0. Spermidine acetyltransferase (N8) (EC 2.3.1.57), encoded by fig|525281.3.peg.979.
- NADH + H+ + 2-C-methyl-D-erythritol2-4-cyclodiphosphate -> H2O + NAD + 1-Hydroxy-2-methyl-2-butenyl 4-diphosphate in the cytosol_0. 2C methyl D erythritol 2 4 cyclodiphosphate dehydratase, encoded by fig|525281.3.peg.4292.
- CMP-N-acetylneuraminate + GD1a <-> CMP + H+ + GT1b in the cytosol_0. rxn03185 (EC 2.4.99.8), encoded by fig|525281.3.peg.2488.
- NAD + (R)-Mandelate <-> NADH + H+ + Benzoylformate in the cytosol_0. rxn02687 (EC 1.1.1.379, 1.2.1.-), encoded by fig|525281.3.peg.2873.
- H+ + 2-Aryl-2-methylmalonate <-> CO2 + 2-Arylpropionate in the cytosol_0. 2-Aryl-2-methylmalonate carboxy-lyase (EC 4.1.1.76), encoded by fig|525281.3.peg.4168.
- ATP + Volemulose <-> ADP + Sedoheptulose 1-phosphate in the cytosol_0. ATP sedoheptulose 1 phosphotransferase (EC 2.7.1.3), encoded by fig|525281.3.peg.4747.
- NADH + 2 H+ + Riboflavin <-> NAD + Reduced riboflavin in the cytosol_0. reduced riboflavin NAD oxidoreductase (EC 1.5.1.30, 1.5.1.41), encoded by fig|525281.3.peg.2379.
- NAD + TTP <-> NADP + H+ + dTDP in the cytosol_0. NAD kinase (dTTP) (EC 2.7.1.23), encoded by (fig|525281.3.peg.4383) or (fig|525281.3.peg.4384).
- H2O + gly-pro-L -> Glycine + L-Proline in the cytosol_0. methionyl aminopeptidase, encoded by (fig|525281.3.peg.1095) or (fig|525281.3.peg.1604) or (fig|525281.3.peg.4179) or (fig|525281.3.peg.2019) or ((fig|525281.3.peg.2125) or (fig|525281.3.peg.1349)) or (fig|525281.3.peg.4300) or ((fig|525281.3.peg.1349) or (fig|525281.3.peg.2125)).
- O2 + 2 2-Methylbutyryl-CoA <-> 2 H2O + 2 Tiglyl-CoA in the cytosol_0. (S)-2-methylbutanoyl-CoA:oxygen 2,3-oxidoreductase (EC 1.3.99.2), encoded by fig|525281.3.peg.2661.
- ATP + CoA + fa4 -> PPi + AMP + fa4coa in the cytosol_0. FACOAL150(anteiso) (EC 6.2.1.3), encoded by fig|525281.3.peg.693.
- L-Lactate + Ubiquinone-8 -> Pyruvate + Ubiquinol-8 in the cytosol_0. lactate oxidation (EC 1.1.2.3), encoded by (fig|525281.3.peg.3062) or (fig|525281.3.peg.1564).
- Citramalyl-CoA <-> H2O + Itaconyl-CoA in the cytosol_0. Citramalyl-CoA hydro-lyase (EC 4.2.1.56), encoded by fig|525281.3.peg.3191.
- ATP + heptosyl-heptosyl-kdo2-lipidA <-> ADP + 4 H+ + phospho-heptosyl-heptosyl-kdo2-lipidA in the cytosol_0. LPS heptose kinase I (LPS core synthesis), encoded by fig|525281.3.peg.3085.
- ADP-L-glycero-D-manno-heptose + phospho-heptosyl-heptosyl-kdo2-lipidA <-> ADP + heptosyl-phospho-heptosyl-heptosyl-kdo2-lipidA in the cytosol_0. heptosyltransferase III (LPS core synthesis), encoded by fig|525281.3.peg.3087.
- ATP + heptosyl-phospho-heptosyl-heptosyl-kdo2-lipidA <-> ADP + H+ + phospho-heptosyl-phospho-heptosyl-heptosyl-kdo2-lipidA in the cytosol_0. LPS heptose kinase II (LPS core synthesis), encoded by fig|525281.3.peg.3082.
- CMP-KDO + phospho-heptosyl-phospho-heptosyl-heptosyl-kdo2-lipidA -> CMP + H+ + kdo-phospho-heptosyl-phospho-heptosyl-heptosyl-kdo2-lipidA in the cytosol_0. 3-deoxy-D-manno-octulosonic acid transferase III (LPS core biosynthesis), encoded by unknown gene.
- 4 H+ + dTDP-rhamnose + kdo-phospho-heptosyl-phospho-heptosyl-heptosyl-kdo2-lipidA -> dTDP + inner core oligosaccharide lipid A in the cytosol_0. rhamnosyltransferase I (LPS core biosynthesis), encoded by unknown gene.
- UDP-glucose + inner core oligosaccharide lipid A <-> UDP + 4 H+ + glucosyl-inner core oligosaccharide lipid A in the cytosol_0. glucosyltransferase I (LPS core synthesis), encoded by fig|525281.3.peg.3086.
- UDP-glucose + glucosyl-inner core oligosaccharide lipid A -> UDP + galactosyl-glucosyl-inner core oligosaccharide lipid A in the cytosol_0. galactosyltransferase I (LPS core synthesis), encoded by unknown gene.
- UDP-glucose + galactosyl-glucosyl-inner core oligosaccharide lipid A -> UDP + glucosyl-galactosyl-glucosyl-inner core oligosaccharide lipid A in the cytosol_0. glucosyltransferase II (LPS core synthesis), encoded by unknown gene.
- UDP-glucose + glucosyl-galactosyl-glucosyl-inner core oligosaccharide lipid A <-> UDP + glucosyl-glucosyl-galactosyl-glucosyl-inner core oligosaccharide lipid A in the cytosol_0. glucosyltransferase III (LPS core synthesis), encoded by fig|525281.3.peg.3081.
- ADP-L-glycero-D-manno-heptose + glucosyl-glucosyl-galactosyl-glucosyl-inner core oligosaccharide lipid A -> ADP + core oligosaccharide lipid A in the cytosol_0. heptosyltransferase IV (LPS core synthesis), encoded by unknown gene.
- H2O + H+ + Biuret <-> CO2 + NH3 + Urea in the cytosol_0. Biuret amidohydrolase (EC 3.5.1.84), encoded by fig|525281.3.peg.2715.
- D-Ribose <-> D-Ribulose in the cytosol_0. D ribose aldose ketose isomerase (EC 5.3.1.20), encoded by fig|525281.3.peg.162.
- O2 + FMNH2 + hexanesulfonate -> H2O + FMN + H+ + Sulfite + hexanal in the cytosol_0. FMN-dependent monooxygenase (hexanesulfonate), encoded by fig|525281.3.peg.2016.
- NADH + H+ + 14-methyl-trans-pentadec-2-enoyl-ACP -> NAD + 14-methyl-pentadecanoyl-ACP in the cytosol_0. 14-methyl-trans-pentadec-2-enoyl-ACP:NAD+ oxidoreductase (A-specific) (EC 1.3.1.0), encoded by fig|525281.3.peg.132.
- H2O + N-Methyl-2-oxoglutaramate <-> 2-Oxoglutarate + Methanamine in the cytosol_0. N-Methyl-2-oxoglutaramate methylamidohydrolase (EC 3.5.1.36), encoded by fig|525281.3.peg.4840.
- H2O + N-Methylhexanamide <-> Methanamine + Hexanoate in the cytosol_0. N-Methylhexanamide amidohydrolase (EC 3.5.1.39), encoded by fig|525281.3.peg.4434.
- H2O + AIR <-> 0.5 O2 + Phosphate + H+ + Glycolaldehyde + Toxopyrimidine in the cytosol_0. 4-amino-5-hydroxymethyl-2-methylpyrimidine synthetase, encoded by fig|525281.3.peg.4730.
- ATP + NH3 + Undecaprenyl-diphospho-N-acetylmuramoyl-(N-acetylglucosamine)-L-alanyl-D-glutamyl-L-lysyl-D-alanyl-D-alanine -> ADP + Phosphate + H+ + Undecaprenyl-diphospho-N-acetylmuramoyl-(N-acetylglucosamine)-L-alanyl-D-glutaminyl-L-lysyl-D-alanyl-D-alanine in the cytosol_0. Undecaprenyl-diphospho-N-acetylmuramoyl-(N-acetylglucosamine)- (EC 6.3.1.2), encoded by fig|525281.3.peg.3426.
- NADH + H+ + 10-methyl-trans-undec-2-enoyl-ACP -> NAD + 10-methyl-undecanoyl-ACP in the cytosol_0. 10-methyl-trans-undec-2-enoyl-ACP:NAD+ oxidoreductase (A-specific) (EC 1.3.1.0), encoded by fig|525281.3.peg.132.
- NADH + H+ + 6-methyl-trans-hept-2-enoyl-ACP -> NAD + 6-methyl-heptanoyl-ACP in the cytosol_0. 6-methyl-trans-hept-2-enoyl-ACP:NAD+ oxidoreductase (A-specific) (EC 1.3.1.0), encoded by fig|525281.3.peg.132.
- H+ + dATP + GMP <-> GDP + dADP in the cytosol_0. guanylate kinase (GMP:dATP), encoded by fig|525281.3.peg.3123.
- NAD + 5beta-Cholestane-3alpha,7alpha,26-triol <-> NADH + H+ + 3alpha,7alpha-Dihydroxy-5beta-cholestan-26-al in the cytosol_0. rxn03282 (EC 1.1.1.1), encoded by (fig|525281.3.peg.3046) or (fig|525281.3.peg.3416) or (fig|525281.3.peg.2267) or (fig|525281.3.peg.1041) or (fig|525281.3.peg.2569) or (fig|525281.3.peg.1594) or (fig|525281.3.peg.183).
- -> RNA transcription in the cytosol_0. RNA transcription, encoded by unknown gene and (fig|525281.3.peg.4133) and unknown gene and (fig|525281.3.peg.4341) and (fig|525281.3.peg.3204) and (fig|525281.3.peg.2723) and (fig|525281.3.peg.3693) and unknown genes and (fig|525281.3.peg.4736) and (fig|525281.3.peg.4737) and (fig|525281.3.peg.3598) and unknown gene.
- 3-Phospho-D-erythronate <-> H2O + Phosphoenol-4-deoxy-3-tetrulosonate in the cytosol_0. 3-Phospho-D-erythronate hydro-lyase (EC 4.2.1.11), encoded by fig|525281.3.peg.4072.
- alpha-D-Hexose 1-phosphate <-> alpha-D-Hexose 6-phosphate in the cytosol_0. alpha-D-Hexose 1-phosphate 1,6-phosphomutase (EC 5.4.2.2), encoded by fig|525281.3.peg.104.
- Acetyl-CoA + Maltose -> CoA + Acetyl-maltose in the cytosol_0. Acetyl-CoA:maltose O-acetyltransferase (EC 2.3.1.79), encoded by fig|525281.3.peg.2446.
- H2O + Ala-Leu -> L-Alanine + L-Leucine in the cytosol_0. aminopeptidase (EC 3.4.13.18), encoded by (fig|525281.3.peg.1095) or (fig|525281.3.peg.1604) or (fig|525281.3.peg.4179) or (fig|525281.3.peg.2019) or ((fig|525281.3.peg.1349) or (fig|525281.3.peg.2125)) or (fig|525281.3.peg.4300) or ((fig|525281.3.peg.2125) or (fig|525281.3.peg.1349)).
- H2O + 3',5'-Cyclic nucleotide <-> Nucleoside 5'-phosphate in the cytosol_0. 3',5'-Cyclic-nucleotide 5'-nucleotidohydrolase (EC 3.1.4.17), encoded by fig|525281.3.peg.3557.
- NAD + Secondary alcohol <-> NADH + H+ + Ketone in the cytosol_0. Secondary_alcohol:NAD+ oxidoreductase (EC 1.1.1.1), encoded by (fig|525281.3.peg.183) or (fig|525281.3.peg.1594) or (fig|525281.3.peg.2569) or (fig|525281.3.peg.1041) or (fig|525281.3.peg.3416) or (fig|525281.3.peg.2267) or (fig|525281.3.peg.3046).
- ATP + CoA + fa12 -> PPi + AMP + fa12coa in the cytosol_0. FACOAL170(anteiso) (EC 6.2.1.3), encoded by fig|525281.3.peg.693.
- O2 + 2-Octaprenyl-6-methoxyphenol -> H2O + 2-Octaprenyl-6-methoxy-1,4-benzoquinone in the cytosol_0. 2-octaprenyl-6-methoxyphenol hydroxylase, encoded by fig|525281.3.peg.4646.
- -> Protein biosynthesis in the cytosol_0. Protein biosynthesis, encoded by (fig|525281.3.peg.2749) and (fig|525281.3.peg.4190) and (fig|525281.3.peg.4375) and (fig|525281.3.peg.3689) and (fig|525281.3.peg.2736) and ((fig|525281.3.peg.1738) or (fig|525281.3.peg.4628)) and (fig|525281.3.peg.3747) and (fig|525281.3.peg.2733) and (fig|525281.3.peg.2737) and (fig|525281.3.peg.629) and ((fig|525281.3.peg.4955) or (fig|525281.3.peg.1670)) and (fig|525281.3.peg.4738) and (fig|525281.3.peg.2745) and (fig|525281.3.peg.3092) and (fig|525281.3.peg.2741) and (fig|525281.3.peg.2740) and (fig|525281.3.peg.1668) and (fig|525281.3.peg.3708) and (fig|525281.3.peg.3018) and (fig|525281.3.peg.1094) and (fig|525281.3.peg.4740) and (fig|525281.3.peg.2725) and unknown gene and (fig|525281.3.peg.2057) and (fig|525281.3.peg.2744) and (fig|525281.3.peg.1250) and (fig|525281.3.peg.3913) and (fig|525281.3.peg.3595) and ((fig|525281.3.peg.2607) or (fig|525281.3.peg.3353)) and (fig|525281.3.peg.2808) and (fig|525281.3.peg.2732) and (fig|525281.3.peg.2746) and unknown gene and (fig|525281.3.peg.2742) and (fig|525281.3.peg.2722) and (fig|525281.3.peg.2729) and (fig|525281.3.peg.2743) and (fig|525281.3.peg.1253) and (fig|525281.3.peg.2747) and (fig|525281.3.peg.2724) and (fig|525281.3.peg.2726) and (fig|525281.3.peg.2771) and (fig|525281.3.peg.2748) and (fig|525281.3.peg.3017) and (fig|525281.3.peg.2731) and (fig|525281.3.peg.869) and (fig|525281.3.peg.2716) and (fig|525281.3.peg.4739) and (fig|525281.3.peg.2735) and (fig|525281.3.peg.1606) and (fig|525281.3.peg.2730) and (fig|525281.3.peg.4378) and (fig|525281.3.peg.2739) and (fig|525281.3.peg.788) and (fig|525281.3.peg.785) and (fig|525281.3.peg.3707) and unknown gene and ((fig|525281.3.peg.2608) or (fig|525281.3.peg.2727)) and (fig|525281.3.peg.787) and (fig|525281.3.peg.2021) and (fig|525281.3.peg.790) and (fig|525281.3.peg.3203) and (fig|525281.3.peg.3091) and (fig|525281.3.peg.3748) and unknown gene and (fig|525281.3.peg.4291) and (fig|525281.3.peg.1074) and (fig|525281.3.peg.1667) and (fig|525281.3.peg.789) and (fig|525281.3.peg.4431) and (fig|525281.3.peg.387) and (fig|525281.3.peg.2734) and (fig|525281.3.peg.2295) and (fig|525281.3.peg.618) and (fig|525281.3.peg.2382) and (fig|525281.3.peg.2738) and (fig|525281.3.peg.2772).
- ATP + Anthranilate <-> PPi + H+ + N-Adenylylanthranilate in the cytosol_0. ATP:anthranilate N-adenylyltransferase (EC 2.7.7.55), encoded by fig|525281.3.peg.1096.
- H2O + 2-Acyl-sn-glycero-3-phosphoglycerol tetradec-7-enoyl -> H+ + Glycerophosphoglycerol + tetradecenoate in the cytosol_0. Lysophospholipase L2 (2-acylglycerophosphoglycerol, n-C14:1) (EC 3.1.1.5), encoded by fig|525281.3.peg.4854.
- H2O [cytosol_0] + ATP [cytosol_0] + 2 Citrate [extracellular_0] + fe3 [extracellular_0] -> ADP [cytosol_0] + Phosphate [cytosol_0] + H+ [cytosol_0] + 2 Citrate [cytosol_0] + fe3 [cytosol_0]. iron (III) dicitrate transport via ABC system, encoded by (fig|525281.3.peg.1414) or ((fig|525281.3.peg.4917) or (fig|525281.3.peg.1416)) or (fig|525281.3.peg.1418).
- Citrate <-> Isocitrate in the cytosol_0. citrate hydroxymutase (EC 4.2.1.3), encoded by (fig|525281.3.peg.1146) and unknown gene and ((fig|525281.3.peg.146) or (fig|525281.3.peg.1146)) and (fig|525281.3.peg.146) and unknown gene.
- H2O + Adenosine 3-5-bisphosphate -> Phosphate + AMP in the cytosol_0. Adenosine 3 5 bisphosphate 3 phosphohydrolase (EC 3.1.3.7), encoded by fig|525281.3.peg.1648.
- O2 + FMNH2 + butanesulfonate -> H2O + FMN + H+ + Sulfite + Butanal in the cytosol_0. FMNH2-dependent monooxygenase (butanesulfonate) (EC 1.14.14.5), encoded by fig|525281.3.peg.2016.
- UDP-glucosamine <-> UDP-galactosamine in the cytosol_0. UDPglucosamine 4-epimerase (EC 5.1.3.16), encoded by fig|525281.3.peg.2198.
- H2O + 1,3-Bisphospho-D-glycerate -> Phosphate + H+ + 3-Phosphoglycerate in the cytosol_0. 3-Phospho-D-glyceroyl phosphate phosphohydrolase (EC 3.6.1.7), encoded by fig|525281.3.peg.1988.
- H2O + Arbutin-6P <-> D-glucose-6-phosphate + Quinol in the cytosol_0. Arbutin 6-phosphate glucohydrolase (EC 3.2.1.86), encoded by (fig|525281.3.peg.1001) or (fig|525281.3.peg.4641) or (fig|525281.3.peg.3219).
- H2O + Salicin-6P -> D-glucose-6-phosphate + Saligenin in the cytosol_0. 6 phospho beta glucosidase, encoded by (fig|525281.3.peg.4641) or (fig|525281.3.peg.3219) or (fig|525281.3.peg.1001).
- 45 UDPglucuronate + 45 UDP-N-acetyl-D-galactosamine <-> 45 UDP + 45 UMP + teichuronic acid (GlcA + GalNac, 45 repeating unit) in the cytosol_0. teichuronic acid (n=45), unlinked, GalNAc-GlcA repeated, encoded by unknown gene and (fig|525281.3.peg.3462) and unknown genes.
- ALCTT <-> 2-Oxo-3-hydroxyisovalerate in the cytosol_0. 2-Acetolactate methylmutase (EC 5.4.99.3), encoded by fig|525281.3.peg.4904.
- ATP + Phycite <-> ADP + D-Erythritol 4-phosphate in the cytosol_0. ATP:erythritol 4-phosphotransferase (EC 2.7.1.27), encoded by fig|525281.3.peg.3364.
- H2O + 5-Hydroxyisourate -> CO2 + H+ + (R)-Allantoin in the cytosol_0. rxn04132, encoded by unknown gene.
- ATP + Viomycin <-> ADP + H+ + O-Phosphoviomycin in the cytosol_0. ATP:viomycin O-phosphotransferase (EC 2.7.1.103), encoded by fig|525281.3.peg.1856.
- H2O + Se-Adenosylselenohomocysteine <-> Adenosine + Selenohomocysteine in the cytosol_0. Se-Adenosylselenohomocysteine hydrolase (EC 3.3.1.1), encoded by fig|525281.3.peg.4835.
- H2O + 2-Acyl-sn-glycero-3-phosphoethanolamine tetradec-7-enoyl -> H+ + Glycerophosphoethanolamine + tetradecenoate in the cytosol_0. Lysophospholipase L2 (2-acylglycerophosphoethanolamine, n-C14:1) (EC 3.1.1.5), encoded by fig|525281.3.peg.4854.
- NAD + Diphthamide <-> H+ + Nicotinamide + EF-2 N-(ADP-D-ribosyl)diphthamide in the cytosol_0. NAD+:peptide-diphthamide N-(ADP-D-ribosyl)transferase (EC 2.4.2.36), encoded by fig|525281.3.peg.1296.
- H2O2 + Methanol <-> 2 H2O + Formaldehyde in the cytosol_0. methanol hydrogen peroxide oxidoreductase (EC 1.11.1.21, 1.11.1.6, 1.11.1.7), encoded by ((fig|525281.3.peg.770) or (fig|525281.3.peg.3342)) or (fig|525281.3.peg.3342).
- NAD + Formaldehyde + Mycothiol <-> NADH + H+ + S-Formylmycothiol in the cytosol_0. formaldehyde:NAD+ oxidoreductase (mycothiol-formylating) (EC 1.2.1.-, 1.2.1.66), encoded by fig|525281.3.peg.2873.
- 2-Dehydropantoate <-> Formaldehyde + 3-Methyl-2-oxobutanoate in the cytosol_0. 2 dehydropantoate formaldehyde lyase 3 methyl 2 oxobutanoate forming (EC 2.1.2.11, 4.1.2.12), encoded by fig|525281.3.peg.4717.
- ATP + Protein histidine <-> ADP + H+ + Protein N-pros-phosphohistidine in the cytosol_0. ATP:protein-L-histidine N(pi)-phosphotransferase (EC 2.7.13.1), encoded by (fig|525281.3.peg.3644) or (fig|525281.3.peg.4105).
- ATP + CoA + fa1 -> PPi + AMP + fa1coa in the cytosol_0. FACOAL140(ISO) (EC 6.2.1.3), encoded by fig|525281.3.peg.693.
- 2 DMAPP + Aspulvinone E <-> 2 PPi + 2 H+ + Aspulvinone H in the cytosol_0. Dimethylallyl-diphosphate:aspulvinone-E dimethylallyltransferase (EC 2.5.1.35), encoded by fig|525281.3.peg.1858.
- CMP-N-acetylneuraminate + GM2 <-> CMP + H+ + GD2 in the cytosol_0. rxn06750 (EC 2.4.99.8), encoded by fig|525281.3.peg.2488.
- ATP + CELB <-> ADP + H+ + cellobiose 6-phoshate in the cytosol_0. ATP:cellobiose 6-phosphotransferase (EC 2.7.1.85), encoded by fig|525281.3.peg.369.
- H2O + cellobiose 6-phoshate -> D-Glucose + D-glucose-6-phosphate in the cytosol_0. 6 phospho beta D glucosyl 1 4 D glucose 6 phosphoglucohydrolase (EC 3.2.1.86), encoded by ((fig|525281.3.peg.1001) or (fig|525281.3.peg.3219) or (fig|525281.3.peg.4641)) or ((fig|525281.3.peg.4641) or (fig|525281.3.peg.3219) or (fig|525281.3.peg.1001)).
- H+ + Benzylpenicilloic acid <-> H2O + Penicillin G in the cytosol_0. rxn11599 (EC 3.5.2.6), encoded by (fig|525281.3.peg.494) or (fig|525281.3.peg.1715).
- O2 + FMNH2 + ethanesulfonate -> H2O + FMN + H+ + Acetaldehyde + Sulfite in the cytosol_0. FMNH2-dependent monooxygenase (ethanesulfonate), encoded by fig|525281.3.peg.2016.
- Isopentenyldiphosphate + pendp -> PPi + H+ + all-trans-Hexaprenyl diphosphate in the cytosol_0. PPTT (EC 2.5.1.-, 2.5.1.33), encoded by fig|525281.3.peg.3709.
- Isopentenyldiphosphate + all-trans-Hexaprenyl diphosphate -> PPi + H+ + all-trans-Heptaprenyl diphosphate in the cytosol_0. trans-hexaprenyltranstransferase (EC 2.5.1.-, 2.5.1.30), encoded by fig|525281.3.peg.3709.
- Isopentenyldiphosphate + all-trans-Heptaprenyl diphosphate -> PPi + H+ + Farnesylfarnesylgeraniol in the cytosol_0. rxn12008 (EC 2.5.1.-), encoded by fig|525281.3.peg.3709.
- NADH + H+ + 4-methyl-trans-pent-2-enoyl-ACP -> NAD + 4-methyl-pentanoyl-ACP in the cytosol_0. 4-methyl-trans-pent-2-enoyl-ACP:NAD+ oxidoreductase (A-specific) (EC 1.3.1.0), encoded by fig|525281.3.peg.132.
- NADH + H+ + 12-methyl-trans-tridec-2-enoyl-ACP -> NAD + 12-methyl-tridecanoyl-ACP in the cytosol_0. 12-methyl-trans-tridec-2-enoyl-ACP:NAD+ oxidoreductase (A-specific) (EC 1.3.1.0), encoded by fig|525281.3.peg.132.
- Protein serine <-> [Protein]-D-serine in the cytosol_0. [Protein]-L-serine epimerase (EC 5.1.1.16), encoded by fig|525281.3.peg.3313.
- ATP + CoA + fa11 -> PPi + AMP + fa11coa in the cytosol_0. FACOAL170(ISO) (EC 6.2.1.3), encoded by fig|525281.3.peg.693.
- ATP + DPG <-> ADP + Phosphate + H+ + cDPG in the cytosol_0. cyclic 2,3-diphosphoglycerate synthase (EC 4.6.1.-), encoded by fig|525281.3.peg.4486.
- CMP-N-acetylneuraminate + alpha-N-Acetylneuraminyl-2,3-beta-D-galactosyl-R <-> CMP + H+ + alpha-N-Acetylneuraminyl-2,8-alpha-N-acetylneuraminyl-2,3-beta-D- galactosyl-R in the cytosol_0. CMP N acetylneuraminate alpha N acetylneuraminyl 2 3 beta D galactoside alpha 2 8 N acetylneuraminyltransferase (EC 2.4.99.8), encoded by fig|525281.3.peg.2488.
- H2O + H+ + L-2-Lysophosphatidylethanolamine -> Glycerophosphoethanolamine + ocdca in the cytosol_0. Lysophospholipase L1 (2-acylglycerophosphoethanolamine, n-C18:0) (periplasm) (EC 3.1.1.5), encoded by fig|525281.3.peg.4854.
- H2O + S-Methyl-3-phospho-1-thio-D-glycerate <-> Phosphate + H+ + S-Methyl-1-thio-D-glycerate in the cytosol_0. S-Methyl-3-phospho-1-thio-D-glycerate phosphohydrolase (EC 3.1.3.14), encoded by fig|525281.3.peg.2809.
- 3-Lysolecithin <-> 2-Lysolecithin in the cytosol_0. Lysolecithin 2,3-acylmutase (EC 5.4.1.1), encoded by fig|525281.3.peg.3698.
- ATP + CoA + fa3 -> PPi + AMP + fa3coa in the cytosol_0. FACOAL150(ISO) (EC 6.2.1.3), encoded by fig|525281.3.peg.693.
- NAD + 3-Hydroxyisobutyrate <-> NADH + H+ + 3-Oxo-2-methylpropanoate in the cytosol_0. 3-Hydroxy-2-methylpropanoate:NAD+ oxidoreductase (EC 1.1.1.31), encoded by (fig|525281.3.peg.4813) or (fig|525281.3.peg.4149).
- NAD + Dihydrolipoamide <-> NADH + H+ + Lipoamide in the cytosol_0. Dihydrolipoamide:NAD+ oxidoreductase (EC 1.8.1.4), encoded by (fig|525281.3.peg.1148) or (fig|525281.3.peg.1834) or (fig|525281.3.peg.1148) or (fig|525281.3.peg.2594).
- UDP-galactose + D-Galactosyl-1,4-beta-D-glucosyl-R <-> UDP + D-Galactosyl-1,3-beta-D-galactosyl-1,4-beta-D-glucosyl-R in the cytosol_0. UDPgalactose D galactosyl 1 4 beta D glucosyl R beta 1 3 galactosyltransferase (EC 2.4.1.179), encoded by fig|525281.3.peg.1080.
- H2O + 2-tetradec-7-enoyl-sn-glycerol 3-phosphate -> 2 H+ + Glycerol-3-phosphate + tetradecenoate in the cytosol_0. Lysophospholipase L2 (2-acylglycerophosphotidate, n-C14:1) (EC 3.1.1.5), encoded by fig|525281.3.peg.4854.
- H2O + N-Substituted aminoacyl-tRNA <-> H+ + tRNA + N-Substituted amino acid in the cytosol_0. Aminoacyl-tRNA aminoacylhydrolase (EC 3.1.1.29), encoded by fig|525281.3.peg.4858.
- O2 + FMNH2 + Isethionate -> H2O + FMN + H+ + Sulfite + Glycolaldehyde in the cytosol_0. FMNH2-dependent monooxygenase (EC 1.14.14.5), encoded by fig|525281.3.peg.2016.
- NADH + H+ + 8-methyl-trans-non-2-enoyl-ACP -> NAD + 8-methyl-nonanoyl-ACP in the cytosol_0. 8-methyl-trans-non-2-enoyl-ACP:NAD+ oxidoreductase (A-specific) (EC 1.3.1.0), encoded by fig|525281.3.peg.132.
- ATP + NH3 + Undecaprenyl-diphospho-N-acetylmuramoyl--N-acetylglucosamine-L-ala-D-glu-meso-2-6-diaminopimeloyl-D-ala-D-ala -> ADP + Phosphate + H+ + Undecaprenyl-diphospho-N-acetylmuramoyl-(N-acetylglucosamine)-L-alanyl-D-glutaminyl-meso-2,6-diaminopimeloyl-D-alanyl-D-alanine in the cytosol_0. Undecaprenyl-diphospho-N-acetylmuramoyl-(N-acetylglucosamine)- (EC 6.3.1.2), encoded by fig|525281.3.peg.3426.
- AMP + Triphosphate <-> ADP + PPi in the cytosol_0. adenylate kinase (Inorganic triphosphate), encoded by fig|525281.3.peg.2429.
- H2O + 5-Hydroxyisourate -> CO2 + H+ + Allantoin in the cytosol_0. rxn04133, encoded by unknown gene.
- H2O + Allantoin <-> Allantoate in the cytosol_0. Allantoin amidohydrolase (EC 3.5.2.5), encoded by fig|525281.3.peg.2397.
- H2O + 2-Aminobut-2-enoate <-> NH3 + 2-Oxobutyrate in the cytosol_0. 2-Aminobut-2-enoate aminohydrolase (spontaneous) (EC 4.4.1.1, 4.4.1.11, 4.4.1.2), encoded by fig|525281.3.peg.576.
- DOC <-> 20-Hydroxy-3-oxopregn-4-en-21-al in the cytosol_0. 11-Deoxycorticosterone ketol-isomerase (EC 5.3.1.21), encoded by fig|525281.3.peg.4537.
- H2O + Acetamide -> NH3 + Acetate in the cytosol_0. Acetamide amidohydrolase (EC 3.5.1.4), encoded by fig|525281.3.peg.2663.
- ATP + D-Arabinose <-> ADP + H+ + D-Arabinose5-phosphate in the cytosol_0. ATP:D-arabinose 5-phosphotransferase (EC 2.7.1.54), encoded by (fig|525281.3.peg.3193) or (fig|525281.3.peg.4827).
- NADP + Protein dithiol <-> NADPH + H+ + Protein disulfide in the cytosol_0. protein dithiol NADP oxidoreductase (EC 1.8.1.8), encoded by fig|525281.3.peg.1732.
- H2O + Cystathionine -> NH3 + Pyruvate + Homocysteine in the cytosol_0. Cystathionine L-homocysteine-lyase (deaminating) (EC 4.4.1.8), encoded by fig|525281.3.peg.3522.
- NADH + H+ + trans-Octodec-2-enoyl-ACP -> NAD + Octodecanoyl-ACP in the cytosol_0. trans-Octodec-2-enoyl-ACP:NAD+ oxidoreductase (A-specific) (EC 1.3.1.0), encoded by fig|525281.3.peg.132.
- O2 + 2 Isobutyryl-CoA -> 2 H2O + 2 Methacrylyl-CoA in the cytosol_0. 2-Methylpropanoyl-CoA:oxygen 2,3-oxidoreductase (EC 1.3.99.2), encoded by fig|525281.3.peg.2661.
- CMP-N-acetylneuraminate + GM1 <-> CMP + H+ + GD1b in the cytosol_0. rxn06759 (EC 2.4.99.8), encoded by fig|525281.3.peg.2488.
- crotonobetaine + Carnitinyl-CoA -> Carnitine + crotonobetainyl-CoA in the cytosol_0. crotonobetainyl-CoA: carnitine CoA transferase, encoded by fig|525281.3.peg.1233.
- S-Alkyl-L-cysteine S-oxide <-> Dehydroalanine + Alkyl sulfenate in the cytosol_0. S-Alkyl-L-cysteine S-oxide alkyl-sulfenate-lyase (EC 4.4.1.4), encoded by fig|525281.3.peg.3522.
- NAD + 4-(Phosphonooxy)-threonine <-> NADH + CO2 + 3-Amino-2-oxopropyl phosphate in the cytosol_0. 4-(phosphonooxy)threonine:NAD oxidoreductase (EC 1.1.1.262), encoded by (fig|525281.3.peg.2264) or (fig|525281.3.peg.1216).
- Malonyl-CoA + Anthranilate <-> CoA + N-Malonylanthranilate in the cytosol_0. Malonyl-CoA:anthranilate N-malonyltransferase (EC 2.3.1.113), encoded by fig|525281.3.peg.1097.
- ATP + H2CO3 + Holo-[carboxylase] <-> ADP + Phosphate + H+ + Carboxybiotin-carboxyl-carrier protein in the cytosol_0. biotin-carboxyl-carrier-protein:carbon-dioxide ligase (ADP-forming) (EC 6.3.4.14), encoded by (fig|525281.3.peg.3772) and (fig|525281.3.peg.4748) and unknown gene and (fig|525281.3.peg.3771).
- Acetyl-CoA + Carboxybiotin-carboxyl-carrier protein -> Malonyl-CoA + Holo-[carboxylase] in the cytosol_0. Acetyl-CoA:carbon-dioxide ligase (ADP-forming) (EC 6.4.1.2), encoded by (fig|525281.3.peg.1077) and (fig|525281.3.peg.4124).
- Malonyl-CoA + 3,4-Dichloroaniline <-> CoA + N-(3,4-Dichlorophenyl)-malonamate in the cytosol_0. Malonyl-CoA:3,4-dichloroaniline N-malonyltransferase (EC 2.3.1.114), encoded by fig|525281.3.peg.1054.